One subsystem of ModelinRefCondition_dgdg183_9_12_15_c (bgoli/cbmpy-dev), a genome-scale metabolic model of an organism or community that the file does not name: 35 reactions.
The model file names no subsystems; reactions are grouped by the subsystem or pathway that their identifiers have in BiGG, VMH, KEGG or MetaCyc, so a group may be only a fragment of its pathway.

- Ethanol [periplasm] ⇌ Ethanol [cytosol]. ETOHtpp, no gene assigned.
- H+ [periplasm] + D-Fructose [periplasm] → H+ [cytosol] + D-Fructose [cytosol]. D-fructose transport in via proton symport (periplasm), no gene assigned.
- ATP [cytosol] + H2O [cytosol] + Sucrose [periplasm] → ADP [cytosol] + H+ [cytosol] + Phosphate [cytosol] + Sucrose [cytosol]. sucrose ABC transporter (periplasm), no gene assigned.
- H+ [periplasm] + Pyruvate [periplasm] ⇌ H+ [cytosol] + Pyruvate [cytosol]. pyruvate transport via diffusion (periplasm to cytosol), no gene assigned.
- H+ [periplasm] + Spermidine [periplasm] → H+ [cytosol] + Spermidine [cytosol]. spermidine transport in via proton symport, no gene assigned.
- H+ [periplasm] + 2-Oxoglutarate [periplasm] ⇌ H+ [cytosol] + 2-Oxoglutarate [cytosol]. alpha-ketoglutarate transport via diffusion (periplasm to cytosol), no gene assigned.
- ATP [cytosol] + H2O [cytosol] + Co2+ [periplasm] → ADP [cytosol] + H+ [cytosol] + Phosphate [cytosol] + Co2+ [cytosol]. Cobalt (Co+2) ABC transporter (periplasm), no gene assigned.
- H2O [cytosol] + L-Arginine [cytosol] + FAD [cytosol] → Ammonium [cytosol] + 5-Guanidino-2-oxopentanoate [cytosol] + FADH2 [extracellular space]. ARGDH, no gene assigned.
- Photon [extracellular space] ⇌ Photon [periplasm]. Photon transport ext, no gene assigned.
- Photon [periplasm] ⇌ Photon [cytosol]. Photon transport pp, no gene assigned.
- ATP [cytosol] + H2O [cytosol] + Cu2+ [periplasm] → ADP [cytosol] + H+ [cytosol] + Phosphate [cytosol] + Cu2+ [cytosol]. Copper (Cu+2) ABC transporter (periplasm), no gene assigned.
- ATP [cytosol] + H2O [cytosol] + Cu2+ [cytosol] → ADP [cytosol] + H+ [cytosol] + Phosphate [cytosol] + Cu2+ [thylakoid lumen]. Copper (Cu+2) ABC transporter (periplasm) (EC 3.6.3, 3.6.3.4), no gene assigned.
- 3 H+ [cytosol] + H2O [cytosol] + NADPH [cytosol] + Plastoquinone [thylakoid lumen] + CO2 [periplasm] → NADP+ [cytosol] + Bicarbonate [cytosol] + 3 H+ [thylakoid lumen] + Plastoquinol [thylakoid lumen]. Active co2 transporter facilitator (tilacoide), no gene assigned.
- H+ [periplasm] + Succinate [periplasm] ⇌ H+ [cytosol] + Succinate [cytosol]. succinate transport via diffusion (periplasm to cytosol), no gene assigned.
- Plastoquinone [periplasm] + FADH2 [extracellular space] → Plastoquinol [periplasm] + FAD [cytosol]. SUCD2pp, no gene assigned.
- ATP [cytosol] + H2O [cytosol] + Glycine [periplasm] → ADP [cytosol] + H+ [cytosol] + Phosphate [cytosol] + Glycine [cytosol]. glycine transport via ABC system, no gene assigned.
- 2-(beta-D-Glucosyl)-sn-glycerol [extracellular space] ⇌ 2-(beta-D-Glucosyl)-sn-glycerol [periplasm]. Glucosylglycerol transport via diffusion (extracellular to periplasm), no gene assigned.
- ATP [cytosol] + H2O [cytosol] + 2-(beta-D-Glucosyl)-sn-glycerol [periplasm] → ADP [cytosol] + H+ [cytosol] + Phosphate [cytosol] + 2-(beta-D-Glucosyl)-sn-glycerol [cytosol]. Glucosylglycerol ABC transporter (periplasm), no gene assigned.
- H+ [periplasm] + Citrate [periplasm] ⇌ H+ [cytosol] + Citrate [cytosol]. pyruvate transport via diffusion (periplasm to cytosol), no gene assigned.
- Plastoquinone [thylakoid lumen] + FADH2 [extracellular space] → Plastoquinol [thylakoid lumen] + FAD [cytosol]. SUCD2u, no gene assigned.
- nickel [extracellular space] ⇌ nickel [periplasm]. Ni (Ni+2) transport via diffusion (extracellular to periplasm), no gene assigned.
- ATP [cytosol] + H2O [cytosol] + nickel [periplasm] → ADP [cytosol] + H+ [cytosol] + Phosphate [cytosol] + nickel [cytosol]. Nickle (Ni+2) ABC transporter (periplasm), no gene assigned.
- ATP [cytosol] + H2O [cytosol] + L-Serine [periplasm] → ADP [cytosol] + H+ [cytosol] + Phosphate [cytosol] + L-Serine [cytosol]. L-serine transport via ABC system (periplasm), no gene assigned.
- H+ [cytosol] + NADH [cytosol] + Plastoquinone [periplasm] → NAD+ [cytosol] + Plastoquinol [periplasm]. NDH2_pp, no gene assigned.
- H+ [periplasm] + L-Malate [periplasm] ⇌ H+ [cytosol] + L-Malate [cytosol]. Malate transport via diffusion (periplasm to cytosol), no gene assigned.
- potassium [extracellular space] ⇌ potassium [periplasm]. Potasium transport via diffusion (extracellular to periplasm), no gene assigned.
- H+ [periplasm] + potassium [periplasm] → H+ [cytosol] + potassium [cytosol]. Potasium ireversible transport (periplasm), no gene assigned.
- H+ [periplasm] + L-Glutamate [periplasm] → H+ [cytosol] + L-Glutamate [cytosol]. TRAP system glutamate simport (periplasm), no gene assigned.
- H+ [periplasm] + Fumarate [periplasm] ⇌ H+ [cytosol] + Fumarate [cytosol]. fumarate transport via diffusion (periplasm to cytosol), no gene assigned.
- 3 H+ [cytosol] + H2O [cytosol] + NADPH [cytosol] + Plastoquinone [periplasm] + CO2 [periplasm] → NADP+ [cytosol] + Bicarbonate [cytosol] + 3 H+ [periplasm] + Plastoquinol [periplasm]. Active co2 transporter facilitator (periplasm), no gene assigned.
- O2 [periplasm] ⇌ O2 [cytosol]. O2 transport (diffusion), pp, no gene assigned.
- Peptidoglycan subunit of Synechocystis sp. PCC8603 [periplasm] + 0.83 ATP [cytosol] + 0.83 H2O [cytosol] → 0.83 ADP [cytosol] + 0.83 Phosphate [cytosol] + 0.83 H+ [cytosol] + Biomass Peptidoglycan [periplasm]. BiomassPept, no gene assigned.
- butane-2,3-diol [extracellular space] ⇌ butane-2,3-diol [periplasm]. 23DBtex, no gene assigned.
- butane-2,3-diol [periplasm] ⇌ butane-2,3-diol [cytosol]. 23DBtpp, no gene assigned.
- ATP [cytosol] + H2O [cytosol] + Fe3+ [periplasm] → ADP [cytosol] + H+ [cytosol] + Phosphate [cytosol] + Fe3+ [cytosol]. iron (III) transport via ABC system (EC 3.6.3.30), no gene assigned.

Subsystem: Transport